Pathway: Biosynthesis of nucleotide sugars - Streptomyces anulatus
KEGG pathway sanl01250
Organism: Streptomyces anulatus (Prokaryotes > Bacteria > Actinomycetota > Streptomyces)
Projected from a reference pathway through KEGG orthologs, so not all of it need apply to this organism.
Only part of this genome's gene assignments is listed here.
Class: Pathway map

[UDP-MurNAc biosynthesis, Fru-6P => UDP-MurNAc (module M00995, complete in this genome)]
(1) D-Fructose 6-phosphate => D-Glucosamine 6-phosphate. L-Glutamine + D-Fructose 6-phosphate <=> L-Glutamate + D-Glucosamine 6-phosphate (R00768, EC 2.6.1.16). Catalysed by glutamine---fructose-6-phosphate transaminase (isomerizing): glmS (KZO11_12010), glmS (KZO11_22875), KZO11_25575.
(2) D-Glucosamine 6-phosphate => alpha-D-Glucosamine 1-phosphate. alpha-D-Glucosamine 1-phosphate <=> D-Glucosamine 6-phosphate (R02060, EC 5.4.2.10). Catalysed by phosphoglucosamine mutase: glmM (KZO11_22760).
(3) alpha-D-Glucosamine 1-phosphate => N-Acetyl-alpha-D-glucosamine 1-phosphate. Acetyl-CoA + alpha-D-Glucosamine 1-phosphate <=> CoA + N-Acetyl-alpha-D-glucosamine 1-phosphate (R05332, EC 2.3.1.157). Catalysed by bifunctional UDP-N-acetylglucosamine pyrophosphorylase / glucosamine-1-phosphate N-acetyltransferase: glmU (KZO11_13940).
(4) N-Acetyl-alpha-D-glucosamine 1-phosphate => UDP-N-acetyl-alpha-D-glucosamine. UTP + N-Acetyl-alpha-D-glucosamine 1-phosphate <=> Diphosphate + UDP-N-acetyl-alpha-D-glucosamine (R00416, EC 2.7.7.23). Catalysed by bifunctional UDP-N-acetylglucosamine pyrophosphorylase / glucosamine-1-phosphate N-acetyltransferase: glmU.
(5) UDP-N-acetyl-alpha-D-glucosamine => UDP-N-acetyl-3-(1-carboxyvinyl)-D-glucosamine. Phosphoenolpyruvate + UDP-N-acetyl-alpha-D-glucosamine <=> UDP-N-acetyl-3-(1-carboxyvinyl)-D-glucosamine + Orthophosphate (R00660, EC 2.5.1.7). Catalysed by UDP-N-acetylglucosamine 1-carboxyvinyltransferase: murA (KZO11_12905), KZO11_29770.
(6) UDP-N-acetyl-3-(1-carboxyvinyl)-D-glucosamine => UDP-N-acetylmuramate. UDP-N-acetylmuramate + NAD+ <=> UDP-N-acetyl-3-(1-carboxyvinyl)-D-glucosamine + NADH + H+ (R03191, EC 1.3.1.98). Catalysed by UDP-N-acetylmuramate dehydrogenase: KZO11_22450. Alternatively: UDP-N-acetylmuramate + NADP+ <=> UDP-N-acetyl-3-(1-carboxyvinyl)-D-glucosamine + NADPH + H+ (R03192, EC 1.3.1.98). Catalysed by UDP-N-acetylmuramate dehydrogenase: KZO11_22450.

[dTDP-D-forosamine biosynthesis (module M00802, complete in this genome)]
(1) dTDP-4-oxo-6-deoxy-D-glucose => dTDP-3,4-dioxo-2,6-dideoxy-D-glucose. dTDP-4-oxo-6-deoxy-D-glucose <=> dTDP-3,4-dioxo-2,6-dideoxy-D-glucose + H2O (R05518, EC 4.2.1.159). Catalysed by dTDP-4-dehydro-6-deoxy-alpha-D-glucopyranose 2,3-dehydratase: KZO11_24435, KZO11_29550.
(2) dTDP-3,4-dioxo-2,6-dideoxy-D-glucose => dTDP-4-oxo-2,6-dideoxy-D-glucose. dTDP-3,4-dioxo-2,6-dideoxy-D-glucose + NADPH + H+ <=> dTDP-4-oxo-2,6-dideoxy-D-glucose + NADP+ (R05526, EC 1.1.1.384). Catalysed by dTDP-3,4-didehydro-2,6-dideoxy-alpha-D-glucose 3-reductase: KZO11_24430, KZO11_29555.
(3) dTDP-4-oxo-2,6-dideoxy-D-glucose => dTDP-4-oxo-2,3,6-trideoxy-D-glucose. dTDP-4-oxo-2,6-dideoxy-D-glucose + Reduced ferredoxin + H+ <=> dTDP-4-oxo-2,3,6-trideoxy-D-glucose + H2O + Oxidized ferredoxin (R08930, EC 4.2.1.164). Catalysed by dTDP-4-dehydro-2,6-dideoxy-D-glucose 3-dehydratase: rfbH (KZO11_24440), rfbH (KZO11_29540).
(4) dTDP-4-oxo-2,3,6-trideoxy-D-glucose => dTDP-4-amino-2,3,4,6-tetradeoxy-D-glucose. dTDP-4-oxo-2,3,6-trideoxy-D-glucose + L-Glutamate <=> dTDP-4-amino-2,3,4,6-tetradeoxy-D-glucose + 2-Oxoglutarate (R08931, EC 2.6.1.110). Catalysed by dTDP-4-dehydro-2,3,6-trideoxy-D-glucose 4-aminotransferase: KZO11_24455.
(5) dTDP-4-amino-2,3,4,6-tetradeoxy-D-glucose => dTDP-D-forosamine. dTDP-4-amino-2,3,4,6-tetradeoxy-D-glucose + 2 S-Adenosyl-L-methionine <=> dTDP-D-forosamine + 2 S-Adenosyl-L-homocysteine (R08932, EC 2.1.1.324). Catalysed by dTDP-4-amino-2,3,4,6-tetradeoxy-D-glucose N,N-dimethyltransferase: KZO11_24470.

[UDP-Glc biosynthesis, Glc => UDP-Glc (module M00549, complete in this genome)]
(1) alpha-D-Glucose => alpha-D-Glucose 6-phosphate. ATP + alpha-D-Glucose <=> ADP + alpha-D-Glucose 6-phosphate (R01786, EC 2.7.1.2). Catalysed by glucokinase: KZO11_02230, KZO11_02835, KZO11_08195, KZO11_15660, KZO11_31005. Alternatively: Polyphosphate + alpha-D-Glucose <=> Polyphosphate + alpha-D-Glucose 6-phosphate (R02189, EC 2.7.1.63). Catalysed by polyphosphate glucokinase: KZO11_24395.
(2) alpha-D-Glucose 6-phosphate => D-Glucose 1-phosphate. D-Glucose 1-phosphate <=> alpha-D-Glucose 6-phosphate (R00959, EC 5.4.2.2). Catalysed by phosphoglucomutase: pgm (KZO11_01075).
(3) D-Glucose 1-phosphate => UDP-glucose. UTP + D-Glucose 1-phosphate <=> Diphosphate + UDP-glucose (R00289, EC 2.7.7.9). Catalysed by UTP--glucose-1-phosphate uridylyltransferase: galU (KZO11_14395).

[GDP-Man biosynthesis, Fru-6P => GDP-Man (module M01000, complete in this genome)]
(1) D-Fructose 6-phosphate <=> D-Mannose 6-phosphate. D-Mannose 6-phosphate <=> D-Fructose 6-phosphate (R00772, EC 5.3.1.8). Catalysed by mannose-6-phosphate isomerase: manA (KZO11_13325); glucose/mannose-6-phosphate isomerase: KZO11_29700.
(2) D-Mannose 6-phosphate <=> D-Mannose 1-phosphate (R01818, EC 5.4.2.8). Catalysed by phosphomannomutase: KZO11_13340, KZO11_23710; mannose-1-phosphate guanylyltransferase / phosphomannomutase: KZO11_04345.
(3) D-Mannose 1-phosphate => GDP-mannose. GTP + D-Mannose 1-phosphate <=> Diphosphate + GDP-mannose (R00885, EC 2.7.7.13). Catalysed by mannose-1-phosphate guanylyltransferase: KZO11_13395; mannose-1-phosphate guanylyltransferase / phosphomannomutase: KZO11_04345.

[UDP-Gal biosynthesis, Gal => UDP-Gal (module M00554, complete in this genome)]
(1) alpha-D-Galactose => alpha-D-Galactose 1-phosphate. ATP + alpha-D-Galactose <=> ADP + alpha-D-Galactose 1-phosphate (R01092, EC 2.7.1.6). Catalysed by galactokinase: galK (KZO11_14010).
(2) alpha-D-Galactose 1-phosphate => UDP-alpha-D-galactose. UDP-glucose + alpha-D-Galactose 1-phosphate <=> D-Glucose 1-phosphate + UDP-alpha-D-galactose (R00955, EC 2.7.7.12). Catalysed by UDPglucose--hexose-1-phosphate uridylyltransferase: galT (KZO11_14020).

[GDP-L-Fuc biosynthesis, GDP-Man => GDP-L-Fuc (module M01016, complete in this genome)]
(1) GDP-mannose => GDP-4-dehydro-6-deoxy-D-mannose. GDP-mannose <=> GDP-4-dehydro-6-deoxy-D-mannose + H2O (R00888, EC 4.2.1.47). Catalysed by GDPmannose 4,6-dehydratase: gmd (KZO11_29285).
(2) GDP-4-dehydro-6-deoxy-D-mannose => GDP-L-fucose. GDP-L-fucose + NADP+ <=> GDP-4-dehydro-6-deoxy-D-mannose + NADPH + H+ (R05692, EC 1.1.1.271). Catalysed by GDP-L-fucose synthase: KZO11_29290.

[dTDP-L-oleandrose biosynthesis (module M00799, partly present)]
(1) dTDP-4-oxo-6-deoxy-D-glucose => dTDP-3,4-dioxo-2,6-dideoxy-D-glucose. Reaction R05518 (KZO11_24435, KZO11_29550), as in step 1 of module M00802.
(2) dTDP-3,4-dioxo-2,6-dideoxy-D-glucose => dTDP-4-oxo-2,6-dideoxy-D-allose. Reaction R11051.
(3) dTDP-4-oxo-2,6-dideoxy-D-allose <=> dTDP-4-oxo-2,6-dideoxy-L-mannose (R06433, EC 5.1.3.-). Catalysed by 5-epimerase: KZO11_29595.
(4) dTDP-4-oxo-2,6-dideoxy-L-mannose => dTDP-3-O-methyl-4-oxo-2,6-dideoxy-L-mannose. S-Adenosyl-L-methionine + dTDP-4-oxo-2,6-dideoxy-L-mannose <=> S-Adenosyl-L-homocysteine + dTDP-3-O-methyl-4-oxo-2,6-dideoxy-L-mannose (R11041, EC 2.1.1.-). Catalysed by 3-O-methyltransferase: KZO11_29610.
(5) dTDP-3-O-methyl-4-oxo-2,6-dideoxy-L-mannose => dTDP-L-oleandrose. Reaction R11042.

[dTDP-L-Rha biosynthesis, Glc-1P => dTDP-L-Rha (module M00793, partly present)]
(1) D-Glucose 1-phosphate => dTDP-glucose. dTTP + D-Glucose 1-phosphate <=> Diphosphate + dTDP-glucose (R02328, EC 2.7.7.24). Catalysed by glucose-1-phosphate thymidylyltransferase: KZO11_24450, rfbA (KZO11_29600).
(2) dTDP-glucose => dTDP-4-oxo-6-deoxy-D-glucose. dTDP-glucose <=> dTDP-4-oxo-6-deoxy-D-glucose + H2O (R06513, EC 4.2.1.46). Catalysed by dTDP-glucose 4,6-dehydratase: rfbB (KZO11_24445), rfbB (KZO11_29535).
(3) dTDP-4-oxo-6-deoxy-D-glucose => dTDP-4-dehydro-beta-L-rhamnose. Reaction R06514.
(4) dTDP-4-dehydro-beta-L-rhamnose => dTDP-L-rhamnose. Reaction R02777.

[Further reactions]
- N-Acetyl-D-mannosamine 6-phosphate => N-Acetylneuraminate 9-phosphate. N-Acetylneuraminate 9-phosphate + Orthophosphate <=> N-Acetyl-D-mannosamine 6-phosphate + Phosphoenolpyruvate + H2O (R04435, EC 2.5.1.56). Catalysed by N-acetylneuraminate synthase: KZO11_23545.
- dTDP-3-methyl-4-oxo-2,6-dideoxy-D-glucose <=> dTDP-3-methyl-4-oxo-2,6-dideoxy-L-allose (R08934, EC 5.1.3.-). Catalysed by 5-epimerase: KZO11_29595.
- dTDP-3-N,N-dimethylamino-2,3,6-trideoxy-4-keto-D-glucose <=> dTDP-3-N,N-dimethylamino-4-oxo-2,3,6-trideoxy-L-allose (R11046, EC 5.1.3.-). Catalysed by 5-epimerase: KZO11_29595.
- UDP-N-acetyl-alpha-D-glucosamine => UDP-N-acetyl-2-amino-2-deoxy-D-glucuronate. UDP-N-acetyl-alpha-D-glucosamine + 2 NAD+ + H2O <=> UDP-N-acetyl-2-amino-2-deoxy-D-glucuronate + 2 NADH + 2 H+ (R00421, EC 1.1.1.136). Catalysed by UDP-N-acetyl-D-glucosamine dehydrogenase: KZO11_20010, KZO11_23060.
- UDP-2-acetamido-3-amino-2,3-dideoxy-alpha-D-glucuronate => UDP-2,3-diacetamido-2,3-dideoxy-alpha-D-glucuronate. Acetyl-CoA + UDP-2-acetamido-3-amino-2,3-dideoxy-alpha-D-glucuronate <=> CoA + UDP-2,3-diacetamido-2,3-dideoxy-alpha-D-glucuronate (R10100, EC 2.3.1.201). Catalysed by UDP-2-acetamido-3-amino-2,3-dideoxy-glucuronate N-acetyltransferase: KZO11_10835.
- N-Acetyl-D-mannosamine => N-Acetylneuraminate. N-Acetylneuraminate + Orthophosphate <=> N-Acetyl-D-mannosamine + Phosphoenolpyruvate + H2O (R01804, EC 2.5.1.56). Catalysed by N-acetylneuraminate synthase: KZO11_23545.
- UDP-glucose => UDP-glucuronate. UDP-glucose + H2O + 2 NAD+ <=> UDP-glucuronate + 2 NADH + 2 H+ (R00286, EC 1.1.1.22). Catalysed by UDPglucose 6-dehydrogenase: KZO11_13510.
- UDP-N-acetyl-alpha-D-glucosamine <=> UDP-N-acetyl-D-mannosamine (R00420, EC 5.1.3.14). Catalysed by UDP-N-acetylglucosamine 2-epimerase (non-hydrolysing): wecB (KZO11_10860), wecB (KZO11_35095).
- UDP-glucose <=> UDP-alpha-D-galactose (R00291, EC 5.1.3.2). Catalysed by UDP-glucose 4-epimerase: galE (KZO11_14015), KZO11_15170, galE (KZO11_32810).
- dTDP-3-amino-2,3,6-trideoxy-C-methyl-D-erythro-hexopyranos-4-ulose <=> dTDP-L-4-oxovancosamine (R06628, EC 5.1.3.-). Catalysed by 5-epimerase: KZO11_29595.
- dTDP-3-amino-2,3,6-trideoxy-4-keto-D-glucose <=> dTDP-3-amino-4-oxo-2,3,6-trideoxy-L-allose (R11138). Catalysed by 5-epimerase: KZO11_29595.
- dTDP-6-deoxy-beta-L-talose <=> dTDP-L-rhamnose (R10279, EC 5.1.3.25). Catalysed by dTDP-L-rhamnose 4-epimerase: KZO11_01200.
- alpha-D-Glucose 6-phosphate <=> D-Fructose 6-phosphate (R13199, EC 5.3.1.9). Catalysed by glucose-6-phosphate isomerase: pgi (KZO11_07165); glucose/mannose-6-phosphate isomerase: KZO11_29700.
- D-Fructose => D-Fructose 6-phosphate. ATP + D-Fructose <=> ADP + D-Fructose 6-phosphate (R00760, EC 2.7.1.4). Catalysed by fructokinase: KZO11_01650, KZO11_36515.

[Modules complete in this genome]
- UDP-Glc biosynthesis, Glc => UDP-Glc (M00549)
- UDP-Gal biosynthesis, Gal => UDP-Gal (M00554)
- dTDP-D-forosamine biosynthesis (M00802)
- UDP-GlcNAc biosynthesis, prokaryotes, Fru-6P => UDP-GlcNAc (M00909)
- UDP-MurNAc biosynthesis, Fru-6P => UDP-MurNAc (M00995)
- GDP-L-Fuc biosynthesis, GDP-Man => GDP-L-Fuc (M01016)
- GDP-Man biosynthesis, Fru-6P => GDP-Man (M01000)
